One subsystem of 1236608.7 (emmamglass/PATHGENN), a genome-scale metabolic model of Moraxella catarrhalis BBH18: 3 reactions and 5 genes.
The model file names no subsystems; reactions are grouped by the subsystem or pathway that their identifiers have in BiGG, VMH, KEGG or MetaCyc, so a group may be only a fragment of its pathway.
The model names genes by KEGG entries, such as mct:MCR_1481. These are probably homologs, not this organism's own genes.

1. Acetate Kinase (Ec:2.7.2.1), EC 2.7.2.15
   ATP + Acetate <-> Acetylphosphate + ADP  (cytosol)
   Genes: mct:MCR_1481

2. Acetyl-Coa:Phosphate Acetyltransferase, EC 2.3.1.8
   Phosphate + Acetyl-CoA <-> CoA + Acetylphosphate  (cytosol)
   Genes: mct:MCR_1480

3. (5-L-Glutamyl)-Peptide:Taurine 5-Glutamyltransferase, EC 2.3.2.2
   Taurine + (5-L-Glutamyl)-peptide <-> 5-Glutamyl-taurine + Peptide  (cytosol)
   Genes: ngk:NGK_0941 or nmw:NMAA_0824 or nmd:NMBG2136_1006

Subsystem: Taurine and hypotaurine metabolism